One subsystem of 1382927.3 (emmamglass/PATHGENN), a genome-scale metabolic model of Helicobacter pylori oki898: 13 reactions and 14 genes.
The model file names no subsystems; reactions are grouped by the subsystem or pathway that their identifiers have in BiGG, VMH, KEGG or MetaCyc, so a group may be only a fragment of its pathway.
Gene identifiers with a prefix, such as fpra:CG447_11805, appear to be sequence matches in KEGG and can belong to other species.

- Cobalt-precorrin 5B + S-Adenosyl-L-methionine <=> Cobalt-precorrin 6 + S-Adenosyl-homocysteine + H+ in the cytosol. S-Adenosyl-L-Methionine:Cobalt-Precorrin-5B (C1)-Methyltransferase (EC 2.1.1.195), encoded by fpra:CG447_11805 or pth:PTH_0951.
- L-Glutamate1-semialdehyde <=> 5-Aminolevulinate in the cytosol. (S)-4-Amino-5-oxopentanoate 4,5-aminomutase (EC 5.4.3.8), encoded by hpyc:HPOKI112_01820.
- 2 5-Aminolevulinate => 2 H2O + H+ + Porphobilinogen in the cytosol. 5-Aminolevulinate hydro-lyase(adding 5-aminolevulinate and (EC 4.2.1.24), encoded by hpyf:HPOKI422_01115.
- 4 Porphobilinogen + H2O => 4 NH3 + Hydroxymethylbilane in the cytosol. (4-[2-carboxyethyl]-3-[carboxymethyl]pyrrol-2-yl)methyltransferase (hydrolysing) (EC 2.5.1.61, 4.3.1.8), encoded by hpyj:HPOKI898_01490.
- Hydroxymethylbilane <=> UroporphyrinogenIII + H2O in the cytosol. Hydroxymethylbilane hydro-lyase(cyclizing) (EC 4.2.1.75), encoded by hpyc:HPOKI112_06505.
- 4 H+ + UroporphyrinogenIII => 4 CO2 + CoproporphyrinogenIII in the cytosol. Uroporphyrinogen Iii Decarboxylase (EC 4.1.1.37), encoded by hpyj:HPOKI898_03985.
- CoproporphyrinogenIII + 2 S-Adenosyl-L-methionine <=> ProtoporphyrinogenIX + 2 5'-Deoxyadenosine + 2 CO2 + 2 L-Methionine in the cytosol. Coproporphyrinogen-Iii:S-Adenosyl-L-Methionine Oxidoreductase(Decarboxylating) (EC 1.3.98.3, 1.3.99.22), encoded by heb:U063_0121 or hpyc:HPOKI112_03715.
- Mg + Protoporphyrin + H2O + ATP <=> Mg-protoporphyrin IX + ADP + Phosphate + 3 H+ in the cytosol. Magnesium-protoporphyrin IX chelatase (EC 6.6.1.1), encoded by abri:DFR85_08545.
- Co2+ + Sirohydrochlorin <=> Cobalt-precorrin 2 + 2 H+ in the cytosol. Anaerobic Cobalt Chelatase (EC 4.99.1.3), encoded by kal:KALB_1452.
- Dimethylbenzimidazole + Nicotinate ribonucleotide <=> alpha-Ribazole 5'-phosphate + H+ + Niacin in the cytosol. CobT (EC 2.4.2.21), encoded by bpsa:BBU_1201.
- Fe2+ + Protoporphyrin <=> Heme + 2 H+ in the cytosol. FCLT (EC 4.99.1.1), encoded by hpyj:HPOKI898_05665.
- O2 + 4 H+ + 4 Fe2+ <=> 4 fe3 + 2 H2O in the cytosol. Ferroxidase, Iron Ii:Oxygen Oxidoreductase (EC 1.16.3.1), encoded by saci:Sinac_7157.
- UroporphyrinogenI + 4 H+ => CoproporphyrinogenI + 4 CO2 in the cytosol. RXN-10642 (EC 4.1.1.37), encoded by hpyj:HPOKI898_03985.

Genes: fpra:CG447_11805, pth:PTH_0951, hpyj:HPOKI898_01490, hpyc:HPOKI112_06505, hpyf:HPOKI422_01115, hpyc:HPOKI112_01820, heb:U063_0121, hpyc:HPOKI112_03715, abri:DFR85_08545, kal:KALB_1452, bpsa:BBU_1201, hpyj:HPOKI898_05665, saci:Sinac_7157, hpyj:HPOKI898_03985

Subsystem: Porphyrin and chlorophyll metabolism